One subsystem of 679192.3 (emmamglass/ProbioticsAndWomensHealth), a genome-scale metabolic model of Bulleidia extructa W1219: 14 reactions and 9 genes.
The model file names no subsystems; reactions are grouped by the subsystem or pathway that their identifiers have in BiGG, VMH, KEGG or MetaCyc, so a group may be only a fragment of its pathway.
Gene identifiers with a prefix, such as ebm:SG0102_02270, appear to be sequence matches in KEGG and can belong to other species.

- 4--cytidine5-diphospho-2-C-methyl-D-erythritol + ATP <=> 2-phospho-4--cytidine5-diphospho-2-C-methyl-D-erythritol + ADP + H+ in the cytosol. Cdp-Me Kinase (EC 2.7.1.148), encoded by ebm:SG0102_02270.
- 2-C-methyl-D-erythritol2-4-cyclodiphosphate + 2 H+ + 2 Reducedferredoxin <=> 1-Hydroxy-2-methyl-2-butenyl 4-diphosphate + H2O + 2 Oxidizedferredoxin in the cytosol. (E)-4-hydroxy-3-methylbut-2-en-1-yl-diphosphate:oxidized ferredoxin (EC 1.17.7.1), encoded by erm:EYR00_10430.
- NADH + H+ + 1-Hydroxy-2-methyl-2-butenyl 4-diphosphate => DMAPP + H2O + NAD in the cytosol. (E)-4-hydroxy-3-methylbut-2-en-1-yl diphosphate reductase (EC 1.17.1.2), encoded by ciu:G4D55_10975 or sth:STH1670.
- Isopentenyldiphosphate + DMAPP => PPi + H+ + Geranyldiphosphate in the cytosol. (2E,6E)-farnesyl diphosphate synthetase (EC 2.5.1.1), encoded by erb:A4V01_12300.
- Geranyldiphosphate + Isopentenyldiphosphate => PPi + H+ + Farnesyldiphosphate in the cytosol. (2E,6E)-farnesyl diphosphate synthase (EC 2.5.1.10), encoded by erb:A4V01_12300.
- Farnesyldiphosphate + 4 Isopentenyldiphosphate => all-trans-Heptaprenyl diphosphate + 4 PPi + 4 H+ in the cytosol. Heppp Synthase (EC 2.5.1.30), encoded by eio:H9L01_06825.
- Isopentenyldiphosphate + Farnesyldiphosphate => PPi + H+ + Geranylgeranyl diphosphate in the cytosol. Trans,Trans-Farnesyl-Diphosphate:Isopentenyl-Diphosphate Farnesyltranstransferase (EC 2.5.1.29), encoded by erb:A4V01_12300.
- NADPH + H+ + 1-Hydroxy-2-methyl-2-butenyl 4-diphosphate => H2O + NADP + Isopentenyldiphosphate in the cytosol. (E)-4-hydroxy-3-methylbut-2-en-1-yl diphosphate reductase (EC 1.17.1.2), encoded by ciu:G4D55_10975 or sth:STH1670.
- 7 Isopentenyldiphosphate + trans,trans,cis-Geranylgeranyl diphosphate => 7 PPi + Bactoprenyl diphosphate + 7 H+ in the cytosol. Di-Trans,Poly-Cis-Decaprenyl-Diphosphate:Isopentenyl-Diphosphate (EC 2.5.1.31), encoded by eio:H9L01_10265.
- ATP + H+ + Isopentenyl phosphate <=> ADP + Isopentenyldiphosphate in the cytosol. Isopentenyl Phosphate Kinase (EC 2.7.4.-, 2.7.4.26), no gene assigned.
- CMP + 2-C-methyl-D-erythritol2-4-cyclodiphosphate => 2-phospho-4--cytidine5-diphospho-2-C-methyl-D-erythritol in the cytosol. 2-C-methyl-D-erythritol 2,4-cyclodiphosphate synthase (EC 4.6.1.12), encoded by ebm:SG0102_01620.
- 2-C-methyl-D-erythritol4-phosphate + NADP <=> NADPH + H+ + 1-deoxy-D-xylulose5-phosphate in the cytosol. 1-Deoxy-D-xylulose-5-phosphate isomeroreductase (EC 1.1.1.267), encoded by absi:A9CBEGH2_08720.
- Mevalonic acid + ATP <=> 5-phosphomevalonate + ADP + H+ in the cytosol. ATP:(R)-mevalonate 5-phosphotransferase (EC 2.7.1.36), no gene assigned.
- 2 NADP + CoA + Mevalonic acid <=> 2 NADPH + 2 H+ + HMG-CoA in the cytosol. (R)-Mevalonate:NADP+ oxidoreductase (CoA acylating) (EC 1.1.1.34), no gene assigned.

Subsystem: Terpenoid backbone biosynthesis